Pathway: RNA polymerase - Salmonella enterica subsp. enterica serovar Heidelberg 41578
KEGG pathway seeh03020
Organism: Salmonella enterica subsp. enterica serovar Heidelberg 41578 (Prokaryotes > Bacteria > Enterobacteria > Salmonella)
Projected from a reference pathway through KEGG orthologs, so not all of it need apply to this organism.
Class: Genetic Information Processing > Transcription

Genes
- rpoB (SEEH1578_06950): DNA-directed RNA polymerase subunit beta [K03043; EC 2.7.7.6]
- SEEH1578_06955: DNA-directed RNA polymerase subunit beta' [K03046; EC 2.7.7.6]
- SEEH1578_03150: DNA-directed RNA polymerase subunit alpha [K03040; EC 2.7.7.6]
- SEEH1578_04795: DNA-directed RNA polymerase subunit omega [K03060; EC 2.7.7.6]
